csv_conversion (SystemsBioinformatics/cbmpy): Peptidoglycan Metabolism
Organism: an organism or community that the file does not name
5 reactions.
The model file names no subsystems; reactions are grouped by the subsystem or pathway that their identifiers have in BiGG, VMH, KEGG or MetaCyc, so a group may be only a fragment of its pathway.

1. UDP-N-acetylmuramoyl-L-alanyl-D-glutamate-lysine synthetase (alpha-glutamate) (UAAGLS1), EC 6.3.2.7
   ATP C10H12N5O13P3 + L-Lysine + UDP-N-acetylmuramoyl-L-alanyl-D-glutamate → ADP C10H12N5O10P2 + 2 H+ + Phosphate + UDP-N-acetylmuramoyl-L-alanyl-D-glutamyl-L-lysine  (cytosol)

2. UDP-N-acetylmuramoyl-L-alanyl-D-glutamyl-L-lysyl-D-alanyl-D-alanine synthetase (alpha-glutamate) (UGLDDS1), EC 6.3.2.10
   D-Alanyl-D-alanine + ATP C10H12N5O13P3 + UDP-N-acetylmuramoyl-L-alanyl-D-glutamyl-L-lysine → ADP C10H12N5O10P2 + Phosphate + UDP-N-acetylmuramoyl-L-alanyl-D-glutamyl-L-lysyl-D-alanyl-D-alanine  (cytosol)

3. phospho-N-acetylmuramoyl-pentapeptide-transferase (meso-2,6-diaminopimelate) (PAPPT1), EC 2.7.8.13
   UDP-N-acetylmuramoyl-L-alanyl-D-glutamyl-L-lysyl-D-alanyl-D-alanine + Undecaprenyl phosphate → Undecaprenyl-diphospho-N-acetylmuramoyl-L-alanyl-D-glutamyl-L-lysyl-D-alanyl-D-alanine + UMP C9H11N2O9P  (cytosol)

4. UDP-N-acetylglucosamine-N-acetylmuramyl-(pentapeptide)pyrophosphoryl-undecaprenol N-acetylglucosamine transferase (UAGPT1), EC 2.4.1.227
   Undecaprenyl-diphospho-N-acetylmuramoyl-L-alanyl-D-glutamyl-L-lysyl-D-alanyl-D-alanine + UDP-N-acetyl-D-glucosamine → H+ + Undecaprenyl-diphospho-N-acetylmuramoyl-(N-acetylglucosamine)-L-alanyl-D-glutamyl-L-lysyl-D-alanyl-D-alanine + UDP C9H11N2O12P2  (cytosol)

5. UDP-N-acetylmuramoyl-L-alanyl-D-glutamyl-meso-2,6-diaminopimeloyl-D-alanyl-D-lactate synthetase (UGMDDS2)
   alalac + ATP C10H12N5O13P3 + UDP-N-acetylmuramoyl-L-alanyl-D-gamma-glutamyl-meso-2,6-diaminopimelate → ADP C10H12N5O10P2 + H+ + Phosphate + ugmdalac  (cytosol)